One subsystem of EMBL GEMs Lactobacillus apis Hma11, a genome-scale metabolic model of Lactobacillus apis Hma11: 4 reactions and 4 genes.
The model file names no subsystems; reactions are grouped by the subsystem or pathway that their identifiers have in BiGG, VMH, KEGG or MetaCyc, so a group may be only a fragment of its pathway.

1. Alanyl aminopeptidase (cys-gly), EC 3.4.13.18
   Cys-Gly + H2O -> L-Cysteine + Glycine  (cytosol)
   Genes: WP_046305911.1 or WP_046306737.1

2. Cysteine desulfurase
   L-Cysteine -> L-Alanine + Sulfur  (cytosol)
   Genes: WP_046306737.1

3. Sulfate adenyltransferase, EC 2.7.7.4
   ATP + GTP + H2O + Sulfate -> Adenosine 5'-phosphosulfate + GDP + Phosphate + Diphosphate  (cytosol)
   Genes: tuf [WP_046306787_1]

4. Sulfite reductase  NADPH2, EC 1.8.1.2
   5 H+ + 3 NADPH + Sulfite -> 3 H2O + Hydrogen sulfide + 3 NADP+  (cytosol)
   Genes: DKL56_RS02365 [WP_046306393_1]

Genes: WP_046305911.1, WP_046306737.1, tuf, DKL56_RS02365

Subsystem: Cysteine Metabolism